Thiamine metabolism in Bacillus weihenstephanensis (strain KBAB4)
Subsystem of Path2Models BMID000000141374, a genome-scale metabolic model of Bacillus weihenstephanensis (strain KBAB4). It holds 15 reactions and 19 genes.
The model assigns no subsystems; reactions are grouped by the KEGG pathway of their KEGG reaction, so a group may be only a fragment of its pathway. Arrows are two-way because the pipeline did not curate directions.

- Thiamin triphosphate + ADP <-> ATP + Thiamine diphosphate in the intracellular. ATP:thiamine-diphosphate phosphotransferase (EC 2.7.4.15, 2.7.6.2), encoded by BcerKBAB4_3682.
- H(+) + AMP + Thiamine diphosphate <-> ATP + Thiamine in the intracellular. ATP:thiamine diphosphotransferase (EC 2.7.6.2), encoded by BcerKBAB4_3682.
- H2O + Thiamine <-> H(+) + 4-amino-5-hydroxymethyl-2-methylpyrimidine + 5-(2-hydroxyethyl)-4-methylthiazole in the intracellular. Thiamin hydrolase (EC 3.5.99.2), encoded by BcerKBAB4_0641 or BcerKBAB4_2523.
- 4-amino-5-hydroxymethyl-2-methylpyrimidine <-> 5-amino-1-(5-phosphonato-D-ribosyl)imidazol-3-ium in the intracellular. R03472, encoded by BcerKBAB4_5018.
- H(+) + ADP + 4-amino-2-methyl-5-phosphonatomethylpyrimidine(2-) <-> ATP + 4-amino-5-hydroxymethyl-2-methylpyrimidine in the intracellular. ATP:4-amino-5-hydroxymethyl-2-methylpyrimidine 5-phosphotransferase (EC 2.7.1.49), encoded by BcerKBAB4_0650 or MetaCyc_GHRU_766_MONOMER.
- H(+) + ADP + 4-methyl-5-(2-phosphonatooxyethyl)thiazole(2-) <-> ATP + 5-(2-hydroxyethyl)-4-methylthiazole in the intracellular. ATP:4-methyl-5-(2-hydroxyethyl)-thiazole 2-phosphotransferase (EC 2.7.1.50), encoded by BcerKBAB4_0357 or MetaCyc_GHRU_430_MONOMER.
- Thiamin triphosphate + H2O <-> H(+) + Thiamine diphosphate + phosphate in the intracellular. Thiamin-triphosphate phosphohydrolase (EC 3.6.1.28), encoded by BcerKBAB4_3682.
- ATP + thiamine(1+) monophosphate(2-) <-> ADP + Thiamine diphosphate in the intracellular. ATP:thiamin-phosphate phosphotransferase (EC 2.7.4.16), no gene assigned.
- 2-iminoacetate <-> glycine in the intracellular. glycine oxidase (EC 1.4.3.19), encoded by BcerKBAB4_0646.
- L-cysteine zwitterion + [Enzyme]-cysteine <-> L-alanine zwitterion + [Enzyme]-S-sulfanylcysteine in the intracellular. L-cysteine:[ThiI] sulfurtransferase (EC 2.8.1.7), encoded by BcerKBAB4_4244 or BcerKBAB4_4277 or BcerKBAB4_4479 or BcerKBAB4_4803.
- [Enzyme]-S-sulfanylcysteine + C15813 <-> C15814 in the intracellular. R07461, encoded by BcerKBAB4_4478.
- 2-Methyl-4-amino-5-hydroxymethylpyrimidine diphosphate + ADP <-> ATP + 4-amino-2-methyl-5-phosphonatomethylpyrimidine(2-) in the intracellular. ATP:4-amino-2-methyl-5-phosphomethylpyrimidine phosphotransferase (EC 2.7.4.7), encoded by BcerKBAB4_0650 or MetaCyc_GHRU_766_MONOMER.
- H(+) + 2-Methyl-4-amino-5-hydroxymethylpyrimidine diphosphate + 4-methyl-5-(2-phosphonatooxyethyl)thiazole(2-) <-> diphosphate(3-) + thiamine(1+) monophosphate(2-) in the intracellular. 2-methyl-4-amino-5-hydroxymethylpyrimidine-diphosphate:4-methyl-5-(2-phosphoethyl)-thiazole 2-methyl-4-aminopyridine-5-methenyltransferase (EC 2.5.1.3), encoded by BcerKBAB4_0358 or MetaCyc_GHRU_431_MONOMER.
- H(+) + pyruvate + D-glyceraldehyde 3-phosphate <-> CO(2) + 1-deoxy-D-xylulose 5-phosphate(2-) in the intracellular. 1-Deoxy-D-xylulose-5-phosphate pyruvate-lyase (carboxylating) (EC 2.2.1.7), encoded by BcerKBAB4_4029 or MetaCyc_GHRU_4144_MONOMER.
- 2-(2-carboxy-4-methylthiazol-5-yl)ethyl phosphate <-> (R,Z)- 2-(2-carboxy-4-methylthiazol-5(2H)-ylidene)ethyl phosphate in the intracellular. 2-(2-carboxy-4-methylthiazol-5-yl)ethyl phosphate isomerase (EC 5.3.99.10), encoded by MetaCyc_GHRU_761_MONOMER.